Methane metabolism - Caballeronia sp. NK8
KEGG pathway cabk00680
Organism: Caballeronia sp. NK8 (Prokaryotes > Bacteria > Betaproteobacteria > Caballeronia)
Genes are placed on KEGG's reference pathway by orthology. The organism may not use every step.
Class: Metabolism > Energy metabolism

Methane is metabolized principally by methanotrophs and methanogens in the global carbon cycle. Methanotrophs consume methane as the only source of carbon, while methanogens produce methane as a metabolic byproduct. Methylotrophs, which are microorganisms that can obtain energy for growth by oxidizing one-carbon compounds, such as methanol and methane, are situated between methanotrophs and methanogens. Methanogens can obtain energy for growth by converting a limited number of substrates to methane under anaerobic conditions. Three types of methanogenic pathways are known: CO2 to methane, methanol to methane, and acetate to methane. Methanogens use 2-mercaptoethanesulfonate (CoM; coenzyme M) as the terminal methyl carrier in methanogenesis and have four enzymes for CoM biosynthesis. Coenzyme B-Coenzyme M heterodisulfide reductase (Hdr), requiring for the final reaction steps of methanogenic pathway, is divided into two types: cytoplasmic HdrABC in most methanogens and membrane-bound HdrED in Methanosarcina species. In methanotrophs and methyltrophs methane is oxidized to form formaldehyde, which is at the diverging point for further oxidation to CO2 for energy source and assimilation for biosynthesis. There are three pathways that convert formaldehyde to C2 or C3 compounds: serine pathway, ribulose monophosphate pathway, and xylulose monophosphate pathway. The first two pathways are found in prokaryotes and the third is found in yeast. As a special case of methylotrophs, various amines can be used as carbon sources in trimethylamine metabolism.

Serine biosynthesis, glycerate-3P => serine (module M00020, complete in this genome):
Step 1: 3-Phospho-D-glycerate => 3-Phosphonooxypyruvate. 3-Phospho-D-glycerate + NAD+ <=> 3-Phosphonooxypyruvate + NADH + H+ (R01513, EC 1.1.1.95). Catalysed by D-3-phosphoglycerate dehydrogenase / 2-oxoglutarate reductase: NK8_00150, NK8_51510, NK8_73680, NK8_76260.
Step 2: 3-Phosphonooxypyruvate => O-Phospho-L-serine. O-Phospho-L-serine + 2-Oxoglutarate <=> 3-Phosphonooxypyruvate + L-Glutamate (R04173, EC 2.6.1.52). Catalysed by phosphoserine aminotransferase: serC (NK8_20850).
Step 3: O-Phospho-L-serine => L-Serine. O-Phospho-L-serine + H2O <=> L-Serine + Orthophosphate (R00582, EC 3.1.3.3). Catalysed by phosphoserine phosphatase: serB (NK8_15740).

Formaldehyde assimilation, serine pathway (module M00346, partly present):
Step 1: Glycine => L-Serine. 5,10-Methylenetetrahydrofolate + Glycine + H2O <=> Tetrahydrofolate + L-Serine (R00945, EC 2.1.2.1). Catalysed by glycine hydroxymethyltransferase: NK8_22880, NK8_58910, NK8_81150.
Step 2: L-Serine => Hydroxypyruvate. L-Serine + Glyoxylate <=> Hydroxypyruvate + Glycine (R00588, EC 2.6.1.45). Catalysed by alanine-glyoxylate transaminase / serine-glyoxylate transaminase / serine-pyruvate transaminase: NK8_60350.
Step 3: Hydroxypyruvate => D-Glycerate. D-Glycerate + NAD+ <=> Hydroxypyruvate + NADH + H+ (R01388, EC 1.1.1.29). Catalysed by glycerate dehydrogenase: NK8_43550, NK8_46630.
Step 4: D-Glycerate => 2-Phospho-D-glycerate. Reaction R08572. No gene is listed for this step.
Step 5: 2-Phospho-D-glycerate <=> Phosphoenolpyruvate. 2-Phospho-D-glycerate <=> Phosphoenolpyruvate + H2O (R00658, EC 4.2.1.11). Catalysed by enolase 1/2/3: eno (NK8_18330), eno (NK8_53700).
Step 6: Phosphoenolpyruvate => Oxaloacetate. Orthophosphate + Oxaloacetate <=> H2O + Phosphoenolpyruvate + CO2 (R00345, EC 4.1.1.31). Catalysed by phosphoenolpyruvate carboxylase: ppc (NK8_06960).
Step 7: Oxaloacetate => (S)-Malate. (S)-Malate + NAD+ <=> Oxaloacetate + NADH + H+ (R00342, EC 1.1.1.37). Catalysed by malate dehydrogenase: NK8_30410.
Step 8: (S)-Malate => L-Malyl-CoA. Reaction R01256. No gene is listed for this step.
Step 9: L-Malyl-CoA => Glyoxylate. Reaction R00473. No gene is listed for this step.
Step 10: Glyoxylate => Glycine. Reaction R00588 (NK8_60350), as in step 2 of module M00346.

Formaldehyde assimilation, xylulose monophosphate pathway (module M00344, partly present):
Step 1: Formaldehyde => Glycerone. Reaction R01440. No gene is listed for this step.
Step 2: Glycerone => Glycerone phosphate. Reaction R01011. No gene is listed for this step.
Step 3: Glycerone phosphate <=> D-Fructose 1,6-bisphosphate. D-Fructose 1,6-bisphosphate <=> Glycerone phosphate + D-Glyceraldehyde 3-phosphate (R01068, EC 4.1.2.13). Catalysed by fructose-bisphosphate aldolase, class I: NK8_62720; fructose-bisphosphate aldolase, class II: NK8_05340, NK8_41450.
Step 4: D-Fructose 1,6-bisphosphate => D-Fructose 6-phosphate. D-Fructose 1,6-bisphosphate + H2O <=> D-Fructose 6-phosphate + Orthophosphate (R00762, EC 3.1.3.11). Catalysed by fructose-1,6-bisphosphatase I / sedoheptulose-1,7-bisphosphatase: NK8_41480; fructose-1,6-bisphosphatase I: NK8_07460.

Further reactions:
- CO2 => Formylmethanofuran. Formylmethanofuran + 2 Oxidized ferredoxin + H2O <=> Methanofuran + 2 Reduced ferredoxin + CO2 + 2 H+ (R03015, EC 1.2.7.12). Catalysed by formylmethanofuran dehydrogenase subunit A: NK8_41600; formylmethanofuran dehydrogenase subunit B: NK8_41590; formylmethanofuran dehydrogenase subunit C: NK8_41620.
- Formylmethanofuran => 5-Formyl-5,6,7,8-tetrahydromethanopterin. Formylmethanofuran + 5,6,7,8-Tetrahydromethanopterin <=> Methanofuran + 5-Formyl-5,6,7,8-tetrahydromethanopterin (R03390, EC 2.3.1.101). Catalysed by formylmethanofuran--tetrahydromethanopterin N-formyltransferase: fhcD (NK8_41610).
- 5-Formyl-5,6,7,8-tetrahydromethanopterin <=> 5,10-Methenyltetrahydromethanopterin. 5,10-Methenyltetrahydromethanopterin + H2O <=> 5-Formyl-5,6,7,8-tetrahydromethanopterin + H+ (R03464, EC 3.5.4.27). Catalysed by methenyltetrahydromethanopterin cyclohydrolase: NK8_41330.
- Acetate <=> Acetyl phosphate. ATP + Acetate <=> ADP + Acetyl phosphate (R00315, EC 2.7.2.1). Catalysed by acetate kinase: NK8_54460.
- Acetyl phosphate <=> Acetyl-CoA. Acetyl-CoA + Orthophosphate <=> CoA + Acetyl phosphate (R00230, EC 2.3.1.8). Catalysed by phosphate acetyltransferase: NK8_54450, NK8_71840, pta (NK8_76780).
- Acetate <=> Acetyl-CoA. ATP + Acetate + CoA <=> AMP + Diphosphate + Acetyl-CoA (R00235, EC 6.2.1.1). Catalysed by acetyl-CoA synthetase: acs (NK8_10150), NK8_31640.
- (2R)-3-Sulfolactate => 3-Sulfopyruvate. (2R)-3-Sulfolactate + NAD+ <=> 3-Sulfopyruvate + NADH + H+ (R07136, EC 1.1.1.37). Catalysed by malate dehydrogenase: NK8_30410.
- Methanol => Formaldehyde. Methanol + 2 Ferricytochrome cL <=> Formaldehyde + 2 Ferrocytochrome cL + 2 H+ (R01146, EC 1.1.2.10). Catalysed by lanthanide-dependent methanol dehydrogenase: NK8_41280.
- L-Serine => 5,10-Methylenetetrahydromethanopterin. L-Serine + 5,6,7,8-Tetrahydromethanopterin <=> 5,10-Methylenetetrahydromethanopterin + Glycine + H2O (R09099, EC 2.1.2.1). Catalysed by glycine hydroxymethyltransferase: NK8_22880, NK8_58910, NK8_81150.
- 5,10-Methylenetetrahydromethanopterin => 5,10-Methenyltetrahydromethanopterin. 5,10-Methylenetetrahydromethanopterin + NADP+ <=> 5,10-Methenyltetrahydromethanopterin + NADPH (R08059, EC 1.5.1.-). Catalysed by methylene-tetrahydromethanopterin dehydrogenase: NK8_41310.
- 2-Phospho-D-glycerate <=> 3-Phospho-D-glycerate (R01518, EC 5.4.2.11). Catalysed by 2,3-bisphosphoglycerate-dependent phosphoglycerate mutase: gpmA (NK8_01920); 2,3-bisphosphoglycerate-dependent phosphoglycerate mutase: NK8_03230.
- Formate => CO2. Formate + NAD+ <=> H+ + CO2 + NADH (R00519, EC 1.17.1.9). Catalysed by formate dehydrogenase: NK8_45450; formate dehydrogenase major subunit: fdhF (NK8_20960), fdnG (NK8_40040); formate dehydrogenase iron-sulfur subunit: NK8_20950, fdxH (NK8_40030); formate dehydrogenase subunit delta: NK8_20970; formate dehydrogenase subunit gamma: NK8_20940, NK8_40020.
- Formylmethanofuran => Formate. Formylmethanofuran + H2O <=> Formate + Methanofuran (R08060, EC 1.2.7.12). Catalysed by formylmethanofuran dehydrogenase subunit A: NK8_41600; formylmethanofuran dehydrogenase subunit B: NK8_41590; formylmethanofuran dehydrogenase subunit C: NK8_41620.
- Pyruvate => Phosphoenolpyruvate. ATP + Pyruvate + H2O <=> AMP + Phosphoenolpyruvate + Orthophosphate (R00199, EC 2.7.9.2). Catalysed by pyruvate, water dikinase: ppsA (NK8_11610).
- Methylamine => Formaldehyde. Methylamine + H2O + 2 Amicyanin <=> Formaldehyde + Ammonia + 2 Reduced amicyanin + 2 H+ (R00606, EC 1.4.9.1). Catalysed by methylamine dehydrogenase light chain: NK8_36020; methylamine dehydrogenase heavy chain: NK8_36050.
- Formaldehyde => Formate. Formaldehyde + NAD+ + H2O <=> Formate + NADH + H+ (R00604, EC 1.2.1.46). Catalysed by glutathione-independent formaldehyde dehydrogenase: fdhA (NK8_29640).
- S-(Hydroxymethyl)glutathione => S-Formylglutathione. S-(Hydroxymethyl)glutathione + NAD+ <=> S-Formylglutathione + NADH + H+ (R06983, EC 1.1.1.284). Catalysed by S-(hydroxymethyl)glutathione dehydrogenase / alcohol dehydrogenase: NK8_05640.
- S-Formylglutathione => Formate. S-Formylglutathione + H2O <=> Formate + Glutathione (R00527, EC 3.1.2.12). Catalysed by S-formylglutathione hydrolase: fghA (NK8_05650).
- 5,6,7,8-Tetrahydromethanopterin + Formaldehyde => 5,10-Methylenetetrahydromethanopterin. 5,6,7,8-Tetrahydromethanopterin + Formaldehyde <=> 5,10-Methylenetetrahydromethanopterin + H2O (R08058, EC 4.2.1.147). Catalysed by 5,6,7,8-tetrahydromethanopterin hydro-lyase: fae (NK8_41360), fae (NK8_51900), fae (NK8_52290).

Other genes on the map:
- NK8_53590: hypothetical protein [K16256]
- NK8_53580: VWA domain-containing protein [K16257]
- NK8_53570: MxaL protein [K16258]
- NK8_53560: VWA domain-containing protein [K16259]

Compounds on the reference map, across all species:
CO2; Pyruvate; Acetyl-CoA; Acetate; Oxaloacetate; Glycine; Glyoxylate; Formate; L-Serine; Formaldehyde; Phosphoenolpyruvate; L-Tyrosine; D-Fructose 6-phosphate; Tetrahydrofolate; Glycerone phosphate; D-Glyceraldehyde 3-phosphate; Methanol; 5,10-Methylenetetrahydrofolate; (S)-Malate; Hydroxypyruvate; Glycerone; 3-Phospho-D-glycerate; D-Ribulose 5-phosphate; Methylamine; Acetyl phosphate; D-Xylulose 5-phosphate; CO; D-Glycerate; 2-Oxoadipate; D-Fructose 1,6-bisphosphate; Tyramine; Dimethylamine; Trimethylamine; Sulfoacetaldehyde; 2-Phospho-D-glycerate; Methanofuran; Coenzyme F420; Formylmethanofuran; O-Phospho-L-serine; S-Formylglutathione; N-Methyl-L-glutamate; Reduced coenzyme F420; Trimethylamine N-oxide; 5,6,7,8-Tetrahydromethanopterin; 5-Formyl-5,6,7,8-tetrahydromethanopterin; Methane; 3-Phosphonooxypyruvate; Coenzyme M; 2-(Methylthio)ethanesulfonate; 5,10-Methenyltetrahydromethanopterin; L-Malyl-CoA; 5,10-Methylenetetrahydromethanopterin; 5-Methyl-5,6,7,8-tetrahydromethanopterin; Coenzyme B; 5-Amino-6-(1-D-ribitylamino)uracil; Coenzyme M 7-mercaptoheptanoylthreonine-phosphate heterodisulfide; 3-Sulfopyruvate; D-arabino-Hex-3-ulose 6-phosphate; (2R)-O-Phospho-3-sulfolactate; (2R)-3-Sulfolactate; S-(Hydroxymethyl)glutathione; (R)-(Homo)2-citrate; 2-Oxopimelate; 2-Oxosuberate; 7-Oxoheptanoic acid; 7-Mercaptoheptanoic acid; 7-Mercaptoheptanoylthreonine; (-)-threo-Iso(homo)2-citrate; (R)-(Homo)3-citrate; (-)-threo-Iso(homo)3-citrate; 5-Methyl-H4SPT; Tetrahydrosarcinapterin; Coenzyme F420-3; Coenzyme F420-1; Coenzyme F420-0; 7,8-Didemethyl-8-hydroxy-5-deazariboflavin; (2S)-Lactyl-2-diphospho-5'-guanosine; (2S)-2-Phospholactate; cis-(Homo)2-aconitate; cis-(Homo)3-aconitate; gamma-Glutamyltyramine; (5-Formylfuran-3-yl)methyl phosphate; [5-(Aminomethyl)furan-3-yl]methyl phosphate; [5-(Aminomethyl)furan-3-yl]methyl diphosphate; (4-{4-[2-(gamma-L-Glutamylamino)ethyl]phenoxymethyl}furan-2-yl)methanamine; 5-Amino-5-(4-hydroxybenzyl)-6-(D-ribitylimino)-5,6-dihydrouracil; Dehydro coenzyme F420-0; Enolpyruvoyl-2-diphospho-5'-guanosine

Modules complete in this genome:
- Serine biosynthesis, glycerate-3P => serine (M00020)

Related pathways:
- Glycolysis / Gluconeogenesis; Pentose phosphate pathway; Glycine, serine and threonine metabolism; Lysine biosynthesis; Glyoxylate and dicarboxylate metabolism; Other carbon fixation pathways; Riboflavin metabolism; Folate biosynthesis; Nitrogen metabolism; Sulfur metabolism
